# De Novo Triacylglycerol Biosynthesis TG(a-21:0/i-14:0/15:0) (SMP0038449, PW039353)

Organism: Homo sapiens
Category: Metabolic

## Reactions
1. NADH + Dihydroxyacetone phosphate + Hydrogen Ion => NAD + Glycerol 3-phosphate; enzyme: Glycerol-3-phosphate dehydrogenase [NAD(+)], cytoplasmic (GPD1)
2. Anteisoheneicosanoyl-CoA + Glycerol 3-phosphate => Coenzyme A + LPA(a-21:0/0:0); enzyme: Glycerol-3-phosphate acyltransferase 1, mitochondrial (GPAM)
3. Isotetradecanoyl-CoA + LPA(a-21:0/0:0) => Coenzyme A + PA(a-21:0/i-14:0); enzyme: 1-acyl-sn-glycerol-3-phosphate acyltransferase alpha (AGPAT1)
4. Water + PA(a-21:0/i-14:0) => DG(a-21:0/i-14:0/0:0) + Phosphate; enzyme: Phosphatidate phosphatase LPIN1 (LPIN1)
5. Pentadecanoyl-CoA + DG(a-21:0/i-14:0/0:0) => Coenzyme A + TG(a-21:0/i-14:0/15:0); enzyme: Diacylglycerol O-acyltransferase 1 (DGAT1)

## Linked pathways
Glycolysis via Dihydroxyacetone phosphate

## Proteins
Glycerol-3-phosphate acyltransferase 1, mitochondrial (GPAM, Q9HCL2); Glycerol-3-phosphate dehydrogenase [NAD(+)], cytoplasmic (GPD1, P21695); 1-acyl-sn-glycerol-3-phosphate acyltransferase alpha (AGPAT1, Q99943); Diacylglycerol O-acyltransferase 1 (DGAT1, O75907); Phosphatidate phosphatase LPIN1 (LPIN1, Q14693)

## Metabolites
Anteisoheneicosanoyl-CoA; Coenzyme A; DG(a-21:0/i-14:0/0:0); Dihydroxyacetone phosphate; Glycerol 3-phosphate; Hydrogen Ion; Isotetradecanoyl-CoA; LPA(a-21:0/0:0); NAD; NADH; PA(a-21:0/i-14:0); Pentadecanoyl-CoA; Phosphate; TG(a-21:0/i-14:0/15:0); Water

## Description
A triglyceride (TG, triacylglycerol, TAG, or triacylglyceride) is an ester derived from glycerol and three fatty acids. Triglycerides are the main constituents of body fat in humans and other animals, as well as vegetable fat. They are also present in the blood to enable the bidirectional transference of adipose fat and blood glucose from the liver, and are a major component of human skin oils. (Wikipedia) De novo biosynthesis of triglycerides is also known as the phosphatidic acid pathway, and it is mainly associated with the liver and adipose tissue. All membrane-localized enzymes are coloured dark green in the image. First, dihydroxyacetone phosphate (or glycerone phosphate) from glycolysis is used by the cytosolic enzyme glycerol-3-phosphate dehydrogenase [NAD(+)] to synthesize sn-glycerol 3-phosphate. Second, the mitochondrial outer membrane enzyme glycerol-3-phosphate acyltransferase esterifies an acyl-group to the sn-1 position of sn-glycerol 3-phosphate to form 1-acyl-sn-glycerol 3-phosphate (lysophosphatidic acid or LPA). The next three steps are localized to the endoplasmic reticulum membrane. The enzyme 1-acyl-sn-glycerol-3-phosphate acyltransferase converts LPA into phosphatidic acid (1,2-diacyl-sn-glycerol 3-phosphate) by esterifying an acyl-group to the sn-2 position of the glycerol backbone. Next, magnesium-dependent phosphatidate phosphatase catalyzes the conversion of phosphatidic acid into diacylglycerol. Last, the enzyme diacylglycerol O-acyltransferase synthesizes triacylglycerol from diacylglycerol and a fatty acyl-CoA.

## References
PMID 18238778, PMID 21873652, PMID 16214399, PMID 8944226, PMID 24549054, PMID 7772607, PMID 14702039, PMID 17974005